2702.502 (emmamglass/bacterialvaginosis_interactions): Reactions with no subsystem
Organism: Gardnerella vaginalis
97 reactions and 19 genes.
The model names genes by KEGG entries, such as gva:HMPREF0424_1343. These are probably homologs, not this organism's own genes.

reaction | equation | compartment | EC | gene rule | PMID
rxn06485_c: tRNA-guanine:queuine tRNA-ribosyltransferase | Base Q + tRNA guanine ⇌ tRNA queuine + Guanine | cytosol | 2.4.2.29 | gva:HMPREF0424_1343 | -
rxn03372_c: ATP:adenylylsulfate 3'-phosphotransferase | Adenylylselenate + ATP ⇌ 3'-Phosphoadenylylselenate + ADP + H+ | cytosol | 2.7.1.25 | abq:ABAZ39_06030 or gak:X907_0578 or bsym:CIT39_26695 or azt:TSH58p_03810 | -
rxn31792_c: (S)-2-Aceto-2-hydroxybutanoate pyruvate-lyase (carboxylating) | 2-Oxobutyrate + 2-Hydroxyethyl-ThPP ⇌ 2-Aceto-2-hydroxybutanoate + TPP | cytosol | 2.2.1.6 | gva:HMPREF0424_1043 | -
rxn34626_c: (S)-2-Acetolactate pyruvate-lyase (carboxylating) | 2-Hydroxyethyl-ThPP + Pyruvate ⇌ TPP + (2S)-2-hydroxy-2-methyl-3-oxobutanoate | cytosol | 2.2.1.6 | gva:HMPREF0424_1043 | -
rxn33391_c: 2-Acetolactate pyruvate-lyase (carboxylating) | Pyruvate + 2-Hydroxyethyl-ThPP ⇌ TPP + ALCTT | cytosol | 2.2.1.6 | gva:HMPREF0424_1043 | -
rxn33937_c: Lumped Isoleucine Synthesis | NADPH + H+ + 2-Aceto-2-hydroxybutanoate ⇌ H2O + NADP + 3MOP | cytosol | 1.1.1.86, 4.2.1.9 | - | -
rxn06522_c: Monocarboxylic acid amide amidohydrolase | Monocarboxylic acid amide + H2O ⇌ Carboxylic acid + NH3 | cytosol | 3.5.1.4 | lagg:B0E33_10030 | -
rxn26310_c: Pled | 2 GTP ⇌ cdiGMP + 2 PPi + 2 H+ | cytosol | 2.7.7.65 | pcay:FRD00_28285 or mbu:Mbur_1899 | -
rxn21936_c: Os03g0599800 protein | UDP-L-arabinofuranose ⇌ UDP-L-arabinose | cytosol | 5.4.99.30 | gva:HMPREF0424_1179 | -
rxn15882_c: ATP:N-acetyl-D-glucosamine 1-phosphotransferase | ATP + N-Acetyl-beta-D-glucosamine ⇌ 2-acetamido-2-deoxy-1-O-phosphonato-alpha-D-glucopyranose + ADP + H+ | cytosol | 2.7.1.162 | mro:MROS_1678 | -
rxn03264_c: Atp:L-Selenomethione S-Adenosyltransferase | Selenomethionine + H2O + ATP ⇌ Se-Adenosylselenomethionine + Phosphate + PPi + H+ | cytosol | 2.5.1.6 | gva:HMPREF0424_0913 | -
rxn02875_c: N-Acetylmuramoyl-Ala amidohydrolase | N-Acetylmuramoyl-Ala + H2O ⇌ N-Acetyl-D-muramoate + L-Alanine | cytosol | 3.5.1.28 | cth:Cthe_0605 | -
rxn30247_c: aminopeptidase (met-ala) | L-met-L-ala + H2O ⇌ L-Alanine + L-Methionine | cytosol | - | - | -
rxn30241_c: aminopeptidase (ala-gln) | L-ala-L-gln + H2O ⇌ L-Alanine + L-Glutamine | cytosol | - | - | -
protein_rxn: Protein biosynthesis | 0.05 L-Histidine + 0.5 L-Lysine + 0.5 L-Alanine + 0.25 L-Arginine + 0.5 L-Asparagine + 0.5 L-Aspartate + 0.05 L-Cysteine + 0.25 L-Glutamine + 0.5 L-Glutamate + 0.5 Glycine + 0.5 L-Isoleucine + 0.5 L-Leucine + 0.25 L-Methionine + 0.5 L-Phenylalanine + 0.25 L-Proline + 0.5 L-Serine + 0.5 L-Threonine + 0.05 L-Tryptophan + 0.25 L-Tyrosine + 0.5 L-Valine + H2O + 20 ATP → Protein biosynthesis + 20 ADP + 20 Phosphate | cytosol | - | - | -
biomass_GmPos: Biomass Reaction | 0.4 Protein biosynthesis + 0.15 RNA transcription + 0.05 DNA replication + 0.05 Lipid + 0.2 Cell Wall polymer + 0.2 Cofactor Pool + 20 H2O + 20 ATP → Biomass + 20 ADP + 20 Phosphate | cytosol | - | - | -
rxn38907_c: Ornithine Ketoacid Aminotransferase | Pyruvate + Ornithine ⇌ L-Alanine + L-Glutamate5-semialdehyde | cytosol | 2.6.1.13 | - | -
rxn30239_c: aminopeptidase (ala-his) | L-ala-L-his + H2O ⇌ L-Alanine + L-Histidine | cytosol | - | - | -
rxn30240_c: aminopeptidase (ala-leu) | L-ala-L-leu + H2O ⇌ L-Alanine + L-Leucine | cytosol | - | - | -
rxn30246_c: aminopeptidase (gly-gln) | gly-L-gln + H2O ⇌ Glycine + L-Glutamine | cytosol | - | - | -
rxn30245_c: aminopeptidase (gly-asn) | gly-L-asn + H2O ⇌ L-Asparagine + Glycine | cytosol | - | - | -
rxn13143_c: Threonine dehydrogenase | H2O + NAD + L-Threonine ⇌ NADH + Acetate + Glycine + 2 H+ | cytosol | - | - | -
rxn31228_c: Alpha-Amylase, Amy3, Putative / 1,4-Alpha-D-Glucan Glucanohydrolase, Putative | Starch ⇌ Dextrin | cytosol | 3.2.1.1 | gva:HMPREF0424_1294 | -
rxn32605_c: dTDPglucose 4-epimerase | dTDPglucose ⇌ dTDP-galactose | cytosol | 5.1.3.2 | gva:HMPREF0424_1119 | -
rxn33497_c: Fructokinase | ATP + D-Fructose ⇌ D-fructose-6-phosphate + ADP + H+ | cytosol | 2.7.1.1, 2.7.1.4 | gva:HMPREF0424_0462 | -
rxn40643_c | 4 O2 + 2 L-Arginine + 4 H+ + 3 Reduced-flavodoxins ⇌ 2 NO + 4 H2O + 2 Citrulline + 3 Oxidized-flavodoxins | cytosol | 1.14.14.47 | - | -
rxn16597_c: Nitrite:Nitrite Oxidoreductase | 3 Nitrite ⇌ Nitrate + H2O + H+ + 2 NO | cytosol | 1.7.6.1 | - | -
rxn20769_c: Nitric Oxide,Nad(P)H:Oxygen Oxidoreductase | 2 O2 + 2 NO + NADH-P-OR-NOP ⇌ H+ + 2 Nitrate + NAD(P)+ | cytosol | 1.14.12.17 | - | -
rxn08133_c: aminopeptidase (pro-gly) | L-Prolinylglycine + H2O → Glycine + 2 H+ + L-Proline | cytosol | 3.4.11.2 | - | -
rxn06418_c: Hydrogen selenide:NADP+ oxidoreductase | 3 H2O + 3 NADPH + Selenide ⇌ 3 NADP + 10 H+ + Selenite | cytosol | 1.8.1.2 | - | -
teichoicacid_rxn: Teichoic acid biosynthesis | N-Acetyl-beta-D-mannosaminyl-1,4-N-acetyl-D- glucosaminyldiphosphoundecaprenol + CDPglycerol → Teichoic acid + CMP | cytosol | - | - | -
GmPos_cellwall: Gram positive cell wall biosynthesis | 1.5 generic peptidoglycan (mass) + 0.05 Teichoic acid → Cell Wall polymer | cytosol | - | - | -
rxn38902_c: NTPase | H2O + dGTP ⇌ ADP + Phosphate + H+ | cytosol | 3.6.1.15 | - | -
rxn10280_c: palmitoyl-UDP-glucosyltransferase (monoglucosyl) | 1,2-Diacyl-sn-glycerol dihexadecanoyl + UDP-glucose ⇌ UDP + Monoglucosyl-1,2 dipalmitoylglycerol | cytosol | - | - | -
rxn10271_c: palmitoyl-UDP-glucosyltransferase (diglucosyl) | Monoglucosyl-1,2 dipalmitoylglycerol + UDP-glucose ⇌ Diglucosyl-1,2 dipalmitoylglycerol + UDP | cytosol | - | - | -
lipid_rxn: Lipid composition | 0.005 Phosphatidylglycerophosphate ditetradecanoyl + 0.005 Phosphatidylglycerophosphate dihexadecanoyl + 0.005 Phosphatidylglycerol dioctadecanoyl + 0.005 Diglucosyl-1,2 dipalmitoylglycerol + 0.005 Diglucosyl-1,2 dimyristoylglycerol + 0.005 Monoglucosyl-1,2 dipalmitoylglycerol + 0.005 Monoglucosyl-1,2 dimyristoylglycerol → Lipid | cytosol | - | - | -
rxn09111_c: Phosphatidylglycerol synthase (n-C16:0) | CDP-1,2-dihexadecanoylglycerol + Glycerol-3-phosphate ⇌ Phosphatidylglycerophosphate dihexadecanoyl + CMP | cytosol | 2.7.8.5 | - | -
rxn10060_c: NAD kinase (dTTP) | TTP + NAD ⇌ NADP + H+ + dTDP | cytosol | 2.7.1.23 | - | -
rxn06200_c: Phosphoenolpyruvate:protein-L-histidine N-pros-phosphotransferase | Protein histidine + Phosphoenolpyruvate ⇌ Protein N-pros-phosphohistidine + Pyruvate | cytosol | 2.7.3.9 | - | -
rxn10089_c: biotin synthase (ala-L producing) | Dethiobiotin + L-Cysteine → BIOT + L-Alanine + 2 H+ | cytosol | - | - | -
cofactor_rxn: Cofactor Pool | 0.005 Folate + 0.005 ABEE + 0.005 Mn2+ + 0.005 K+ + 0.005 BIOT + 0.005 PAN + 0.005 Pyridoxol + 0.005 Nicotinamide + 0.005 Riboflavin + 0.005 Thiamin + 0.005 Co2+ + 0.005 Mg + 0.005 Na+ + 0.005 Ca2+ + 0.005 Fe2+ + 0.005 Cl- + 0.005 Acetyl-CoA + 0.0005 CoA + 0.0005 FAD + 0.005 NAD + 0.005 NADH + 0.005 NADP + 0.005 NADPH + 0.005 ATP + 0.005 ADP + 0.5 Phosphate + 0.005 PPi + 0.005 GTP + 0.005 GDP → Cofactor Pool | cytosol | - | - | -
rxn08202_c: CDP-Diacylglycerol pyrophostatase (n-C16:0) | CDP-1,2-dihexadecanoylglycerol + H2O ⇌ 1,2-dihexadecanoyl-sn-glycerol 3-phosphate + CMP + H+ | cytosol | 3.6.1.26 | - | -
rxn10211_c: palmitoyl-1-acylglycerol-3-phosphate O-acyltransferase | 1-hexadecanoyl-sn-glycerol 3-phosphate + Palmitoyl-CoA ⇌ CoA + 1,2-dihexadecanoyl-sn-glycerol 3-phosphate | cytosol | 2.3.1.51 | - | -
rxn34879_c: diacylglycerol kinase (n-C16:0) | ATP + 1,2-Diacyl-sn-glycerol dihexadecanoyl ⇌ ADP + 1,2-dihexadecanoyl-sn-glycerol 3-phosphate | cytosol | 2.7.1.107 | - | -
rna_rxn: RNA transcription | 0.5 CTP + 0.5 UTP + 2 ATP + 0.5 GTP + H2O → RNA transcription + 2 ADP + 2 Phosphate + PPi | cytosol | - | - | -
rxn09446_c: fatty-acid--CoA ligase (n-C24:0), peroxisomal | tetracosanoate + ATP + CoA → Lignoceroyl-CoA + PPi + AMP + H+ | cytosol | - | - | -
rxn09463_c: fatty acid oxidation (tetradecansoyl-CoA), peroxisomal | 3 H2O + 3 NAD + 3 O2 + 3 CoA + Lignoceroyl-CoA ⇌ 3 NADH + 3 Acetyl-CoA + 3 H2O2 + 3 H+ + strcoa | cytosol | - | - | -
rxn09467_c: Fatty acid oxidation (double bond on odd num. carbon), peroxisomal | Octadecenoyl-CoA + 8 H2O + 8 NAD + 7 O2 + 8 CoA ⇌ 8 NADH + 9 Acetyl-CoA + 7 H2O2 + 9 H+ | cytosol | - | - | -
rxn09471_c: Fatty acid oxidation (double bond on odd num. carbon), peroxisomal | 6 H2O + 6 NAD + 5 O2 + 6 CoA + Tetradecenoyl-CoA ⇌ 6 NADH + 7 Acetyl-CoA + 5 H2O2 + 7 H+ | cytosol | - | - | -
rxn10643_c: Fatty acid oxidation (octadecenoate) | octadecenoate + 8 H2O + ATP + 8 NAD + 9 CoA + 7 FAD ⇌ 7 FADH2 + 8 NADH + PPi + AMP + 9 Acetyl-CoA + 9 H+ | cytosol | - | - | -
rxn10030_c: b-ketoacyl synthetase (n-C18:1) | 15 NADPH + Acetyl-CoA + 22 H+ + 8 Malonyl-CoA ⇌ 7 H2O + 15 NADP + 9 CoA + 8 CO2 + octadecenoate | cytosol | - | - | -
rxn09448_c: fatty-acid--CoA ligase (octadecenoate) | ATP + CoA + octadecenoate ⇌ PPi + AMP + Octadecenoyl-CoA | cytosol | - | - | -
rxn09458_c: stearoyl-CoA desaturase (n-C18:0CoA -> n-C18:1CoA) | NADPH + O2 + 2 H+ + strcoa ⇌ 2 H2O + NADP + Octadecenoyl-CoA | cytosol | - | - | -
rxn10213_c: stearoyl-1-acylglycerol-3-phosphate O-acyltransferase | H+ + strcoa + 1-octadecanoyl-sn-glycerol 3-phosphate ⇌ CoA + 1,2-dioctadecanoyl-sn-glycerol 3-phosphate | cytosol | 2.3.1.51 | - | -
rxn08224_c: cardiolipin hydrolase (periplasm, n-C18:0) | cardiolipin tetraoctadecanoyl + H2O ⇌ 1,2-dioctadecanoyl-sn-glycerol 3-phosphate + Phosphatidylglycerol dioctadecanoyl | cytosol | - | - | -
rxn08231_c: cardiolipin synthase (periplasmic, n-C18:0) | 2 Phosphatidylglycerol dioctadecanoyl ⇌ Glycerol + cardiolipin tetraoctadecanoyl | cytosol | - | - | -
rxn08073_c: N-Acetyl-D-glucosamine(anhydrous)N-Acetylmuramyl-tripeptide amidase | N-Acetyl-D-glucosamine(anhydrous)N-Acetylmuramyl-tripeptide + H2O ⇌ L-alanine-D-glutamate-meso-2,6-diaminoheptanedioate + N-Acetyl-D-glucosamine(anhydrous)N-Acetylmuramic acid | cytosol | - | - | -
rxn09358_c: UDP-N-acetylmuramate:L-alanyl-gamma-D-glutamyl-meso-diaminopimelate ligase | ATP + UDP-MurNAc + L-alanine-D-glutamate-meso-2,6-diaminoheptanedioate ⇌ ADP + Phosphate + H+ + UDP-N-acetylmuramoyl-L-alanyl-D-gamma-glutamyl-meso-2-6-diaminopimelate | cytosol | - | - | -
rxn08080_c: N-Acetyl-D-glucosamine(anhydrous)N-Acetylmuramyl beta -1,4-N-acetylglucosaminidase | N-Acetyl-D-glucosamine(anhydrous)N-Acetylmuramic acid + H2O ⇌ 1,6-anhydrous-N-Acetylmuramate + N-Acetyl-D-glucosamine | cytosol | - | - | -
rxn08136_c: 1,6-anhydrous-N-Acetylmuramate kinase | H2O + ATP + 1,6-anhydrous-N-Acetylmuramate ⇌ ADP + H+ + MurNAc 6-phosphate | cytosol | - | - | -
rxn09532_c: acyl carrier protein synthase, mitochondrial | H2O + CoA → Adenosine 3-5-bisphosphate + 2 H+ + Phosphopantetheine | cytosol | - | - | -
rxn32810_c: 3'(2'),5'-BISPHOSPHATE-NUCLEOTIDASE-RXN | Adenosine 3-5-bisphosphate + H2O → Phosphate + AMP | cytosol | 3.1.3.7 | gva:HMPREF0424_0442 or kst:KSMBR1_2007 | -
rxn05028_c: (E)-Octaprenyl-Diphosphate:Isopentenyl-Diphosphate Octaprenyltranstransferase | Farnesylfarnesylgeraniol + Isopentenyldiphosphate → Solanesyl diphosphate + PPi + H+ | cytosol | 2.5.1.-, 2.5.1.84, 2.5.1.85 | - | -
rxn38904_c: OPPSYN-RXN | Solanesyl diphosphate + Isopentenyldiphosphate → (2E,6E,10E,14E,18E,22E,26E,30E,34E)-3,7,11,15,19,23,27,31,35,39-decamethyltetraconta-2,6,10,14,18,22,26,30,34,38-decaen-1-yl diphosphate + PPi + H+ | cytosol | 2.5.1.- | - | -
rxn30322_c: undecaprenyl-diphosphate synthase | Isopentenyldiphosphate + (2E,6E,10E,14E,18E,22E,26E,30E,34E)-3,7,11,15,19,23,27,31,35,39-decamethyltetraconta-2,6,10,14,18,22,26,30,34,38-decaen-1-yl diphosphate → PPi + H+ + Bactoprenyl diphosphate | cytosol | - | - | -
rxn30323_c: undecaprenyl-diphosphate synthase | (E,E,E,E,E,E,E,Z,Z) Decaprenyl diphosphate + Isopentenyldiphosphate ⇌ PPi + H+ + Bactoprenyl diphosphate | cytosol | - | - | -
rxn01267_c: rxn01267 | Quinolinate + H+ → CO2 + Niacin | cytosol | - | - | -
rxn31437_c: Nicotinate Nucleotide Pyrophosphate Phosphoribosyltransferase Carboxylating | H+ + 5 PRPP + 3 Quinolinate → 6 PPi + 13 CO + 3 Nicotinate ribonucleotide | cytosol | - | - | -
rxn13893_c: protoporphyrinogen oxidase anaerobic | ProtoporphyrinogenIX ⇌ 6 H+ + Protoporphyrin | cytosol | - | - | -
rxn28460_c: Protoporphyrinogen oxidase | 3 O2 + 6 H+ + ProtoporphyrinogenIX ⇌ 6 H2O + Protoporphyrin | cytosol | 1.3.3.4 | - | -
rxn09109_c: Phosphatidylglycerol synthase (n-C14:0) | CDP-1,2-ditetradecanoylglycerol + Glycerol-3-phosphate ⇌ Phosphatidylglycerophosphate ditetradecanoyl + CMP | cytosol | 2.7.8.5 | - | -
rxn00685_c: Bifunctional Dihydrofolate Reductase-Thymidylate Synthase 1 / Dhfr-Ts (Thy-1) | NAD + Tetrahydrofolate → Folate + NADH + 3 H+ | cytosol | 1.5.1.3 | - | -
rxn01347_c: UTP:Sedoheptulose 7-phosphate 1-phosphotransferase | Sedoheptulose7-phosphate + UTP ⇌ Sedoheptulose 1,7-bisphosphate + UDP + H+ | cytosol | 2.7.1.11 | - | -
rxn15721_c: R08125 | Fructoselysine 6-phosphate + H2O ⇌ L-Lysine + 6-O-phosphonato-alpha-D-glucopyranose | cytosol | 3.5.-.- | - | -
rxn10203_c: myristoyl-glycerol-3-phosphate O-acyltransferase | Myristoyl-CoA + Glycerol-3-phosphate ⇌ 1-tetradecanoyl-sn-glycerol 3-phosphate + CoA | cytosol | 2.3.1.15 | - | -
rxn10212_c: myristoyl-1-acylglycerol-3-phosphate O-acyltransferase | H+ + Myristoyl-CoA + 1-tetradecanoyl-sn-glycerol 3-phosphate ⇌ CoA + 1,2-ditetradecanoyl-sn-glycerol 3-phosphate | cytosol | 2.3.1.51 | - | -
rxn08295_c: diacylglycerol kinase (n-C14:0) | 1,2-Diacyl-sn-glycerol ditetradecanoyl + ATP ⇌ 1,2-ditetradecanoyl-sn-glycerol 3-phosphate + ADP | cytosol | 2.7.1.107 | - | -
rxn08200_c: CDP-Diacylglycerol pyrophostatase (n-C14:0) | CDP-1,2-ditetradecanoylglycerol + H2O ⇌ CMP + H+ + 1,2-ditetradecanoyl-sn-glycerol 3-phosphate | cytosol | 3.6.1.26 | - | -
rxn09460_c: Myristicoyl-CoA desaturase (n-C14:0CoA -> n-C14:1CoA) | NADPH + O2 + 2 H+ + Myristoyl-CoA ⇌ 2 H2O + NADP + Tetradecenoyl-CoA | cytosol | - | - | -
rxn26352_c: RXN0-5473 | 2 H2O + O2 + Urate → CO2 + H2O2 + (S)-(+)-allantoin | cytosol | - | - | -
rxn10202_c: Glycerol-3-Phosphate: Acyl-Coa Acyltransferase (16:0) | H+ + Glycerol-3-phosphate + Palmitoyl-CoA ⇌ CoA + 1-hexadecanoyl-sn-glycerol 3-phosphate | cytosol | 2.3.1.15 | - | -
peptidoglycan_rxn: Peptidoglycan synthesis | Undecaprenyl-diphospho-N-acetylmuramoyl-(N-acetylglucosamine)-L-alanyl-gamma-D-glutamyl-L-lysyl-D-alanyl-D-alanine + Undecaprenyl-diphospho-N-acetylmuramoyl--N-acetylglucosamine-L-ala-D-glu-meso-2-6-diaminopimeloyl-D-ala-D-ala + 4 ATP + H2O → generic peptidoglycan (mass) + Bactoprenyl diphosphate + 0.5 D-Alanine + 4 ADP + 4 Phosphate | cytosol | - | - | -
rxn08114_c: allantoate amidohydrolase | 2 H2O + 2 H+ + Allantoate → CO2 + 2 NH3 + Ureidoglycolate | cytosol | 3.5.3.9 | - | -
rxn12854_c: 5',5'''-P-1,P-4-tetraphosphate phosphorylase | ADP + GTP + H+ ⇌ H2O + Phosphate + AppppA | cytosol | - | - | -
dna_rxn: DNA replication | dATP + 0.5 dCTP + TTP + 0.5 dGTP + 4 ATP + H2O → DNA replication + 4 ADP + 4 Phosphate + PPi | cytosol | - | - | -
rxn10281_c: myristoyl-UDP-glucosyltransferase (monoglucosyl) | UDP-glucose + 1,2-Diacyl-sn-glycerol ditetradecanoyl ⇌ UDP + Monoglucosyl-1,2 dimyristoylglycerol | cytosol | - | - | -
rxn10272_c: myristoyl-UDP-glucosyltransferase (diglucosyl) | Monoglucosyl-1,2 dimyristoylglycerol + UDP-glucose ⇌ Diglucosyl-1,2 dimyristoylglycerol + UDP | cytosol | - | - | -
rxn39069_c: Decaprenyl diphosphate synthase | 7 Isopentenyldiphosphate + Farnesyldiphosphate ⇌ 7 PPi + 7 H+ + (E,E,E,E,E,E,E,Z,Z) Decaprenyl diphosphate | cytosol | - | - | -
rxn36496_c: Aldehyde Dehydrogenase [Nad(P)+] | NADPH + octanoate → H2O + NADP + 6 H+ + alpha-Tolualdehyde | cytosol | 1.2.1.5 | - | -
rxn18910_c: Sodium Pump | H2O [extracellular] + ATP [cytosol] + 2 K+ [extracellular] + 3 Na+ [extracellular] ⇌ ADP [cytosol] + Phosphate [cytosol] + H+ [cytosol] + 2 K+ [cytosol] + 3 Na+ [cytosol] | several | 3.6.3.9, 7.2.2.l | - | -
rxn32425_c: Cyanoglycoside glucohydrolase | Cyanoglycoside + H2O ⇌ Cyanohydrin + D-Glucose | cytosol | 3.2.1.21 | noa:BKM31_32915 | -
rxn00841_c: Datp:D-Glucose 6-Phosphotransferase | D-Glucose + dATP ⇌ H+ + D-glucose-6-phosphate + dADP | cytosol | 2.7.1.1 | - | -
rxn32733_c: UDPglucose:(S)-4-hydroxymandelonitrile beta-D-glucosyltransferase | UDP-glucose + Cyanohydrin ⇌ UDP + Cyanoglycoside | cytosol | 2.4.1.178, 2.4.1.63, 2.4.1.85 | - | -
rxn10562_c: indolepyruvate ferredoxin oxidoreductase (phenylpyvurate) | 2 ferredoxin (oxidized) 2[4Fe-4S] + CoA + Phenylpyruvate ⇌ 2 ferredoxin (reduced) 2[4Fe-4S] + CO2 + H+ + Phenylacetyl-CoA | cytosol | - | - | -
rxn10580_c: nitrogenase | 32 H2O + 32 ATP + N2 + 8 ferredoxin (reduced) 2[4Fe-4S] ⇌ 32 ADP + 32 Phosphate + 2 NH3 + 22 H+ + H2 + 8 ferredoxin (oxidized) 2[4Fe-4S] | cytosol | - | - | -
rxn41598_c | 40 H2O + 40 ATP + N2 + 12 Reduced-ferredoxins ⇌ 40 ADP + 40 Phosphate + 2 NH3 + 26 H+ + 3 H2 + 12 Oxidized-ferredoxins | cytosol | 1.18.6.2 | - | -
rxn41785_c | NAD + 2 Formate + 2 Oxidized-ferredoxins ⇌ NADH + 2 CO2 + H+ + 2 Reduced-ferredoxins | cytosol | 1.17.1.11 | - | -

Genes: gva:HMPREF0424_1343, abq:ABAZ39_06030, gak:X907_0578, bsym:CIT39_26695, azt:TSH58p_03810, gva:HMPREF0424_1043, lagg:B0E33_10030, gva:HMPREF0424_0442, kst:KSMBR1_2007, pcay:FRD00_28285, mbu:Mbur_1899, gva:HMPREF0424_1179, mro:MROS_1678, gva:HMPREF0424_0913, noa:BKM31_32915, cth:Cthe_0605, gva:HMPREF0424_1294, gva:HMPREF0424_1119, gva:HMPREF0424_0462